Escherichia_coli_O157:H7_str._Sakai_Metacyc (JunGeng/Microbiota-D3): L-isoleucine biosynthesis IV
Organism: Escherichia coli O157:H7 str. Sakai
4 reactions and 10 genes.

- (R)-2,3-dihydroxy-3-methylpentanoate → (S)-3-methyl-2-oxopentanoate + H2O in the system. 2,3-dihydroxy-3-methylvalerate hydro-lyase;(R)-2,3-dihydroxy-3-methylpentanoate dehydratase;dihydroxy-acid dehydratase (EC 4.2.1.9), encoded by ilvD [NP_312732.1].
- 2-oxoglutarate + L-isoleucine ⇌ (S)-3-methyl-2-oxopentanoate + L-glutamate in the system. branched-chain-amino-acid aminotransferase;isoleucine transaminase;L-isoleucine:2-oxoglutarate aminotransferase (EC 2.6.1.42), encoded by ilvE [NP_312731.1].
- 2-oxobutanoate + H+ + pyruvate → (S)-2-aceto-2-hydroxybutanoate + CO2 in the system. (S)-2-aceto-2-hydroxybutanoate synthase;acetohydroxybutanoate synthase;pyruvate:2-oxobutanoate acetaldehydetransferase (decarboxylating) (EC 2.2.1.6), encoded by ilvI [NP_308108.2] or ilvH [NP_308109.1] or ilvN [NP_312638.1] or ilvB [NP_312639.1] or ilvG [NP_312729.1] or ilvM [NP_312730.1].
- ATP + coenzyme A + propanoate → AMP + diphosphate + propanoyl-CoA in the system. propionyl-CoA synthetase;propanoate:CoA ligase (AMP-forming);propionate-CoA ligase (EC 6.2.1.17), encoded by prpE [NP_308415.1] or acs [NP_313078.1].